Fatty acid biosynthesis (odd-chain) in Homo sapiens
Subsystem of blankName (kaist-sbml/BtaSBML2964), a genome-scale metabolic model of Homo sapiens. It holds 29 reactions and 1 gene.

- [ACP] + propanoyl-CoA -> CoA + propanoyl-[ACP] in the cytosol. MAR02227 (EC 2.3.1.85), encoded by FASN.
- H+ + malonyl-[ACP] + propanoyl-[ACP] -> [ACP] + 3-oxopentanoyl-[ACP] + CO2 in the cytosol. MAR02228 (EC 2.3.1.85), encoded by FASN.
- 3-oxopentanoyl-[ACP] + H+ + NADPH -> 3-hydroxypentanoyl-[ACP] + NADP+ in the cytosol. MAR02229 (EC 2.3.1.85), encoded by FASN.
- 3-hydroxypentanoyl-[ACP] -> (2E)-pentenoyl-[ACP] + H2O in the cytosol. MAR02230 (EC 2.3.1.85), encoded by FASN.
- (2E)-pentenoyl-[ACP] + H+ + NADPH -> NADP+ + pentanoyl-[ACP] in the cytosol. MAR02231 (EC 2.3.1.85), encoded by FASN.
- H+ + malonyl-[ACP] + pentanoyl-[ACP] -> [ACP] + 3-oxoheptanoyl-[ACP] + CO2 in the cytosol. MAR02232 (EC 2.3.1.85), encoded by FASN.
- 3-oxoheptanoyl-[ACP] + H+ + NADPH -> 3-hydroxyheptanoyl-[ACP] + NADP+ in the cytosol. MAR02233 (EC 2.3.1.85), encoded by FASN.
- 3-hydroxyheptanoyl-[ACP] -> (2E)-heptenoyl-[ACP] + H2O in the cytosol. MAR02234 (EC 2.3.1.85), encoded by FASN.
- (2E)-heptenoyl-[ACP] + H+ + NADPH -> heptanoyl-[ACP] + NADP+ in the cytosol. MAR02235 (EC 2.3.1.85), encoded by FASN.
- H+ + heptanoyl-[ACP] + malonyl-[ACP] -> [ACP] + 3-oxononanoyl-[ACP] + CO2 in the cytosol. MAR02236 (EC 2.3.1.85), encoded by FASN.
- 3-oxononanoyl-[ACP] + H+ + NADPH -> 3-hydroxynonanoyl-[ACP] + NADP+ in the cytosol. MAR02237 (EC 2.3.1.85), encoded by FASN.
- 3-hydroxynonanoyl-[ACP] -> (2E)-nonenoyl-[ACP] + H2O in the cytosol. MAR02238 (EC 2.3.1.85), encoded by FASN.
- (2E)-nonenoyl-[ACP] + H+ + NADPH -> NADP+ + nonanoyl-[ACP] in the cytosol. MAR02239 (EC 2.3.1.85), encoded by FASN.
- H+ + malonyl-[ACP] + nonanoyl-[ACP] -> [ACP] + 3-oxoundecanoyl-[ACP] + CO2 in the cytosol. MAR02240 (EC 2.3.1.85), encoded by FASN.
- 3-oxoundecanoyl-[ACP] + H+ + NADPH -> 3-hydroxyundecanoyl-[ACP] + NADP+ in the cytosol. MAR02241 (EC 2.3.1.85), encoded by FASN.
- 3-hydroxyundecanoyl-[ACP] -> (2E)-undecenoyl-[ACP] + H2O in the cytosol. MAR02242 (EC 2.3.1.85), encoded by FASN.
- (2E)-undecenoyl-[ACP] + H+ + NADPH -> NADP+ + undecanoyl-[ACP] in the cytosol. MAR02243 (EC 2.3.1.85), encoded by FASN.
- H+ + malonyl-[ACP] + undecanoyl-[ACP] -> [ACP] + 3-oxotridecanoyl-[ACP] + CO2 in the cytosol. MAR02244 (EC 2.3.1.85), encoded by FASN.
- 3-oxotridecanoyl-[ACP] + H+ + NADPH -> 3-hydroxytridecanoyl-[ACP] + NADP+ in the cytosol. MAR02245 (EC 2.3.1.85), encoded by FASN.
- 3-hydroxytridecanoyl-[ACP] -> (2E)-tridecenoyl-[ACP] + H2O in the cytosol. MAR02246 (EC 2.3.1.85), encoded by FASN.
- (2E)-tridecenoyl-[ACP] + H+ + NADPH -> NADP+ + tridecanoyl-[ACP] in the cytosol. MAR02247 (EC 2.3.1.85), encoded by FASN.
- H+ + malonyl-[ACP] + tridecanoyl-[ACP] -> [ACP] + 3-oxopentadecanoyl-[ACP] + CO2 in the cytosol. MAR02249 (EC 2.3.1.85), encoded by FASN.
- 3-oxopentadecanoyl-[ACP] + H+ + NADPH -> 3-hydroxypentadecanoyl-[ACP] + NADP+ in the cytosol. MAR02250 (EC 2.3.1.85), encoded by FASN.
- 3-hydroxypentadecanoyl-[ACP] -> (2E)-pentadecenoyl-[ACP] + H2O in the cytosol. MAR02251 (EC 2.3.1.85), encoded by FASN.
- (2E)-pentadecenoyl-[ACP] + H+ + NADPH -> NADP+ + pentadecanoyl-[ACP] in the cytosol. MAR02252 (EC 2.3.1.85), encoded by FASN.
- H+ + malonyl-[ACP] + pentadecanoyl-[ACP] -> [ACP] + 3-oxoheptadecanoyl-[ACP] + CO2 in the cytosol. MAR02254 (EC 2.3.1.85), encoded by FASN.
- 3-oxoheptadecanoyl-[ACP] + H+ + NADPH -> 3-hydroxyheptadecanoyl-[ACP] + NADP+ in the cytosol. MAR02255 (EC 2.3.1.85), encoded by FASN.
- 3-hydroxyheptadecanoyl-[ACP] -> (2E)-heptadecenoyl-[ACP] + H2O in the cytosol. MAR02256 (EC 2.3.1.85), encoded by FASN.
- (2E)-heptadecenoyl-[ACP] + H+ + NADPH -> heptadecanoyl-[ACP] + NADP+ in the cytosol. MAR02257 (EC 2.3.1.85), encoded by FASN.